One subsystem of Model Exported from COBRA Toolbox (hongzhonglu/yeast_GEM_multi_omics_analysis), a genome-scale metabolic model of Saccharomyces cerevisiae S288C: 11 reactions and 9 genes.

1. 3,4-dihydroxy-2-butanone-4-phosphate synthase
   D-ribulose 5-phosphate → 2-hydroxy-3-oxobutyl phosphate + formate + H+  (cytoplasm)
   Genes: RIB3

2. riboflavin synthase
   2-hydroxy-3-oxobutyl phosphate + 5-amino-6-(D-ribitylamino)uracil → 6,7-dimethyl-8-(1-D-ribityl)lumazine + H+ + 2 H2O + phosphate  (cytoplasm)
   Genes: RIB4
   Note: model.S(601,738) curated (PR #222)

3. riboflavin synthase
   2 6,7-dimethyl-8-(1-D-ribityl)lumazine + H+ → 5-amino-6-(D-ribitylamino)uracil + riboflavin  (cytoplasm)
   Genes: RIB5
   Note: model.S(601,739) curated (PR #222)

4. riboflavin kinase
   ATP + riboflavin → ADP + FMN + H+  (cytoplasm)
   Genes: FMN1

5. FMN adenylyltransferase
   ATP + FMN + H+ → diphosphate + FAD  (cytoplasm)
   Genes: FAD1

6. riboflavin-5-phosphate phosphohydrolase
   FMN + H2O ⇌ phosphate + riboflavin  (cytoplasm)
   Genes: DIA3
   Note: added after new annotation (PR #142)

7. GTP cyclohydrolase II
   GTP + 3 H2O → 2,5-diamino-4-hydroxy-6-(5-phosphoribosylamino)pyrimidine + diphosphate + formate + 2 H+  (cytoplasm)
   Genes: RIB1

8. 2,5-diamino-6-ribosylamino-4(3H)-pyrimidinone 5'-phosphate reductase (NADPH)
   2,5-diamino-4-hydroxy-6-(5-phosphoribosylamino)pyrimidine + H+ + NADPH → 2,5-diamino-6-(5-phosphono)ribitylamino-4(3H)-pyrimidinone + NADP(+)  (cytoplasm)
   Genes: RIB7

9. 2,5-diamino-6-ribitylamino-4(3H)-pyrimidinone 5'-phosphate deaminase
   2,5-diamino-6-(5-phosphono)ribitylamino-4(3H)-pyrimidinone + H+ + H2O → 5-amino-6-(5-phosphoribitylamino)uracil + ammonium  (cytoplasm)
   Genes: RIB2
   Note: KEGG ID curated (PR #220)

10. pyrimidine phosphatase
   5-amino-6-(5-phosphoribitylamino)uracil + H2O → 5-amino-6-(D-ribitylamino)uracil + phosphate  (cytoplasm)

11. riboflavin kinase
   ATP + riboflavin → ADP + FMN + H+  (cytoplasm)
   Genes: FMN1

Subsystem: Riboflavin metabolism